One subsystem of Clostridium_innocuum_HFG2 (aitorres2/Analysis-of-Metabolic-Interactions-in-a-Synthetic-Consortium-Including-Butyrogenic-Gut-Microbes), a genome-scale metabolic model of [Clostridium] innocuum: 17 reactions and 1 gene.

1. Ethanol:NAD+ oxidoreductase, EC 1.1.1.1
   NAD + Ethanol <-> H+ + NADH + Acetaldehyde  (cytosol)
   Genes: contig_46_54014_52830

2. Glycerol:NAD+ oxidoreductase, EC 1.1.1.1
   NAD + Glycerol <-> H+ + NADH + D-Glyceraldehyde  (cytosol)
   Genes: contig_46_54014_52830

3. Retinol:NAD+ oxidoreductase, EC 1.1.1.1
   NAD + Retinol <-> H+ + NADH + Retinal  (cytosol)
   Genes: contig_46_54014_52830

4. Propane-1,3-diol:NAD+ 1-oxidoreductase, EC 1.1.1.1
   H+ + NADH + Propanal <-> NAD + Optal  (cytosol)
   Genes: contig_46_54014_52830

5. Phenylethylalcohol:NAD+ oxidoreductase, EC 1.1.1.1
   NAD + 2-phenylethanol <-> H+ + NADH + alpha-Tolualdehyde  (cytosol)
   Genes: contig_46_54014_52830

6. 4-Hydroxyphenylethanol:NAD+ oxidoreductase, EC 1.1.1.1
   NAD + Tyrosol <-> H+ + NADH + 4-Hydroxyphenylacetaldehyde  (cytosol)
   Genes: contig_46_54014_52830

7. rxn03282, EC 1.1.1.1
   NAD + 5beta-Cholestane-3alpha,7alpha,26-triol <-> H+ + NADH + 3alpha,7alpha-Dihydroxy-5beta-cholestan-26-al  (cytosol)
   Genes: contig_46_54014_52830

8. 3,4-Dihydroxyphenylethyleneglycol:NAD+ oxidoreductase, EC 1.1.1.1
   NAD + 3,4-Dihydroxyphenylethyleneglycol <-> H+ + NADH + 3,4-Dihydroxymandelaldehyde  (cytosol)
   Genes: contig_46_54014_52830

9. 3-Methylbutanol:NAD(P) oxidoreductase, EC 1.1.1.1
   NAD + Isoamyl alcohol <-> H+ + NADH + 3-Methylbutanal  (cytosol)
   Genes: contig_46_54014_52830

10. 1-hydroxymethylnaphthalene:NAD+ oxidoreductase, EC 1.1.1.1
   NAD + 1-Naphthalenemethanol <-> H+ + NADH + 1-Naphthaldehyde  (cytosol)
   Genes: contig_46_54014_52830

11. (2-naphthyl)methanol:NAD+ oxidoreductase, EC 1.1.1.1
   NAD + (2-Naphthyl)methanol <-> H+ + NADH + 2-Naphthaldehyde  (cytosol)
   Genes: contig_46_54014_52830

12. Trichloroethanol:NAD+ oxidoreductase, EC 1.1.1.1
   H+ + NADH + Chloral hydrate -> H2O + NAD + Trichloroethanol  (cytosol)
   Genes: contig_46_54014_52830

13. alcophosphamide:NAD+ oxidoreductase, EC 1.1.1.1
   H+ + NADH + Aldophosphamide <-> NAD + Alcophosphamide  (cytosol)
   Genes: contig_46_54014_52830

14. 2-phenyl-1,3-propanediol monocarbamate:NAD+ oxidoreductase, EC 1.1.1.1
   NAD + 2-Phenyl-1,3-propanediol monocarbamate <-> H+ + NADH + 3-Carbamoyl-2-phenylpropionaldehyde  (cytosol)
   Genes: contig_46_54014_52830

15. 4-hydroxy-5-phenyltetrahydro-1,3-oxazin-2-one:NAD+ oxidoreductase, EC 1.1.1.1
   NAD + 4-Hydroxy-5-phenyltetrahydro-1,3-oxazin-2-one <-> H+ + NADH + 5-Phenyl-1,3-oxazinane-2,4-dione  (cytosol)
   Genes: contig_46_54014_52830

16. trans-3-Chloro-2-propene-1-ol:NAD+ oxidoreductase, EC 1.1.1.1
   NAD + trans-3-Chloro-2-propene-1-ol <-> H+ + NADH + 3-Chloroallyl aldehyde  (cytosol)
   Genes: contig_46_54014_52830

17. cis-3-Chloro-2-propene-1-ol:NAD+ oxidoreductase, EC 1.1.1.1
   NAD + cis-3-Chloro-2-propene-1-ol <-> H+ + NADH + cis-3-Chloroallyl aldehyde  (cytosol)
   Genes: contig_46_54014_52830

Subsystem: acetaldehyde biosynthesis I